bin7.fa_assembly.RAST.mdl (vicru93/Community-scale-metabolic-modelling-in-AD): Cysteine and methionine metabolism
Organism: an organism or community that the file does not name
17 reactions and 25 genes.
The model file names no subsystems; reactions are grouped by the subsystem or pathway that their identifiers have in BiGG, VMH, KEGG or MetaCyc, so a group may be only a fragment of its pathway.

- methylthioribose-1-phosphate <=> methylthioribulose-1-phosphate in the cytosol. 5-Methylthio-5-deoxy-D-ribose-1-phosphate ketol-isomerase (EC 5.3.1.23), encoded by bin7.fa_assembly.RAST.CDS.2157_mRNA and bin7.fa_assembly.RAST.CDS.2157.
- H2S + O-Acetyl-L-homoserine => Acetate + Homocysteine in the cytosol. O-acetyl-L-homoserine:hydrogen sulfide S-(3-amino-3-carboxypropyl)transferase (EC 4.2.99.10, 2.5.1.49), encoded by bin7.fa_assembly.RAST.CDS.1883.
- Homocysteine + 5-Methyltetrahydrofolate <=> L-Methionine + Tetrahydrofolate in the cytosol. 5-Methyltetrahydrofolate:L-homocysteine S-methyltransferase (EC 2.1.1.13), encoded by bin7.fa_assembly.RAST.CDS.1517_mRNA and bin7.fa_assembly.RAST.CDS.1517 and bin7.fa_assembly.RAST.CDS.8_mRNA and bin7.fa_assembly.RAST.CDS.8.
- H2O + ATP + L-Methionine => Phosphate + PPi + S-Adenosyl-L-methionine + H+ in the cytosol. ATP:L-methionine S-adenosyltransferase (EC 2.5.1.6), encoded by bin7.fa_assembly.RAST.CDS.1147 and bin7.fa_assembly.RAST.CDS.2003 and bin7.fa_assembly.RAST.CDS.1147_mRNA and bin7.fa_assembly.RAST.CDS.2003_mRNA.
- S-Adenosyl-L-methionine + H+ => CO2 + S-Adenosylmethioninamine in the cytosol. S-adenosyl-L-methionine carboxy-lyase [(5-deoxy-5-adenosyl)(3-aminopropyl)methylsulfonium-forming] (EC 4.1.1.50), encoded by bin7.fa_assembly.RAST.CDS.617.
- Putrescine + S-Adenosylmethioninamine => H+ + 5-Methylthioadenosine + Spermidine in the cytosol. S-Adenosylmethioninamine:putrescine 3-aminopropyltransferase (EC 2.5.1.16), encoded by bin7.fa_assembly.RAST.CDS.619_mRNA and bin7.fa_assembly.RAST.CDS.619.
- H+ + 5-Methylthioadenosine + 1-Aminocyclopropane-1-carboxylate => S-Adenosyl-L-methionine in the cytosol. S-adenosyl-L-methionine methylthioadenosine-lyase (1-aminocyclopropane-1-carboxylate-forming) (EC 4.4.1.14), no gene assigned.
- H2O + L-Methionine + trdox <=> L-Methionine S-oxide + trdrd in the cytosol. L-methionine:oxidized-thioredoxin S-oxidoreductase (EC 1.8.4.14, 1.8.4.13), encoded by bin7.fa_assembly.RAST.CDS.1574 and bin7.fa_assembly.RAST.CDS.1574_mRNA.
- H2S2O3 + O-Acetyl-L-homoserine + trdrd => Acetate + H+ + Sulfite + Homocysteine + trdox in the cytosol. O-acetyl-L-homoserine acetate-lyase (L-homocysteine forming), encoded by bin7.fa_assembly.RAST.CDS.1883.
- H2O + S-Adenosyl-homocysteine => Homocysteine + Adenosine in the cytosol. S-Adenosyl-L-homocysteine hydrolase (EC 3.3.1.1), encoded by bin7.fa_assembly.RAST.CDS.2155 and bin7.fa_assembly.RAST.CDS.2155_mRNA.
- Succinyl-CoA + L-Homoserine => CoA + O-Succinyl-L-homoserine in the cytosol. Succinyl-CoA:L-homoserine O-succinyltransferase (EC 2.3.1.46), encoded by bin7.fa_assembly.RAST.CDS.3006 and bin7.fa_assembly.RAST.CDS.3006_mRNA.
- H2S + O-Succinyl-L-homoserine => Succinate + Homocysteine in the cytosol. O4-succinyl-L-homoserine:hydrogen sulfide S-(3-amino-3-carboxypropyl)transferase (EC 2.5.1.48, 2.5.1.-), encoded by bin7.fa_assembly.RAST.CDS.1883.
- L-Cysteine + O-Succinyl-L-homoserine => Succinate + H+ + (2R)-2-azaniumyl-4-{[(2R)-2-azaniumyl-2-carboxylatoethyl]sulfanyl}butanoate in the cytosol. O-Succinyl-L-homoserine succinate-lyase (adding cysteine) (EC 2.5.1.48, 4.2.99.9), encoded by bin7.fa_assembly.RAST.CDS.1883.
- 2-Oxoglutarate + L-Cysteate <=> L-Glutamate + 3-Sulfopyruvate in the cytosol. L-Cysteate:2-oxoglutarate aminotransferase (EC 2.6.1.1), encoded by bin7.fa_assembly.RAST.CDS.706.
- 2-Oxoglutarate + L-Cysteine <=> L-Glutamate + Mercaptopyruvate in the cytosol. L-Cysteine:2-oxoglutarate aminotransferase (EC 2.6.1.3, 2.6.1.1), encoded by bin7.fa_assembly.RAST.CDS.706.
- Acetyl-CoA + L-Serine => CoA + O-Acetyl-L-serine in the cytosol. acetyl-CoA:L-serine O-acetyltransferase (EC 2.3.1.30), no gene assigned.
- H2S + O-Acetyl-L-serine => Acetate + L-Cysteine in the cytosol. O3-acetyl-L-serine:hydrogen-sulfide 2-amino-2-carboxyethyltransferase (EC 2.5.1.65, 2.5.1.47), encoded by bin7.fa_assembly.RAST.CDS.1884_mRNA and bin7.fa_assembly.RAST.CDS.2864 and bin7.fa_assembly.RAST.CDS.2864_mRNA and bin7.fa_assembly.RAST.CDS.1884.